One subsystem of SRR9220364.asm1 (Gibbons-Lab/2021_microbiome_course_data), a genome-scale metabolic model of an organism or community that the file does not name: 19 reactions and 11 genes.
The model file names no subsystems; reactions are grouped by the subsystem or pathway that their identifiers have in BiGG, VMH, KEGG or MetaCyc, so a group may be only a fragment of its pathway.

- N2-Acetyl-L-ornithine + H2O -> Acetate + L Ornithine in the cytosol. Acetylornithine deacetylase (EC 3.5.1.14, 3.5.1.16), encoded by k141_24_205. Rhea 15941, 15942; KEGG R00669; MetaNetX MNXR95377.
- N6 Acetyl LL 2 6 diaminopimelate + H2O <-> LL-2,6-Diaminoheptanedioate + Acetate in the cytosol. N6 acetyl LL 2 6 diaminoheptanedioate amidohydrolase, no gene assigned. MetaNetX MNXR95477.
- Carbamoyl phosphate + L Ornithine <-> L-Citrulline + H+ + Phosphate in the cytosol. Ornithine carbamoyltransferase (EC 2.1.3.3), encoded by k141_9_513. Rhea 19513, 19514; KEGG R01398; MetaNetX MNXR102137.
- N2-Acetyl-L-ornithine + L-Glutamate <-> N-Acetyl-L-glutamate + L Ornithine in the cytosol. Ornithine transacetylase (EC 2.3.1.35), encoded by k141_9_516. Rhea 15349, 15350; KEGG R02282; MetaNetX MNXR102221.
- Acetyl-CoA + H2O + 2,3,4,5-Tetrahydrodipicolinate <-> N Acetyl L 2 amino 6 oxopimelate + CoA in the cytosol. Tetrahydrodipicolinate acetyltransferase (EC 2.3.1.-, 2.3.1.89), no gene assigned. Rhea 13085, 13086; KEGG R04364; MetaNetX MNXR95864.
- N Acetyl L 2 amino 6 oxopimelate + L-Glutamate -> N6 Acetyl LL 2 6 diaminopimelate + 2-Oxoglutarate in the cytosol. Acetyl L L diaminopimelate aminotransferase, encoded by k141_8_19. MetaNetX MNXR95903.
- (R)-2,3-Dihydroxy-3-methylpentanoate -> R 2 Oxo 3 methylpentanoate + H2O in the cytosol. Dihydroxy acid dehydratase  2 3 dihydroxy 3 methylpentanoate, encoded by k141_9_84. MetaNetX MNXR97360.
- H2O + L-Isoleucine + NAD+ <-> R 2 Oxo 3 methylpentanoate + H+ + NADH + Ammonium in the cytosol. Isoleucine dehydrogenase (EC 1.4.1.20, 1.4.1.9), no gene assigned. MetaNetX MNXR100816.
- H2O + S 3 Hydroxyisobutyryl CoA C25H38N7O18P3S -> 3-Hydroxy-2-methylpropanoate + CoA + 2 H+ in the cytosol. 3 hydroxyisobutyryl CoA hydrolase (EC 3.1.2.4), no gene assigned. MetaNetX MNXR137943.
- L-Glutamine + 5-[(5-phospho-1-deoxyribulos-1-ylamino)methylideneamino]-1-(5-phosphoribosyl)imidazole-4-carboxamide -> 5-Amino-1-(5-Phospho-D-ribosyl)imidazole-4-carboxamide + D-erythro-1-(Imidazol-4-yl)glycerol 3-phosphate + L-Glutamate + H+ in the cytosol. Imidazole glycerol 3 phosphate synthase (EC 2.4.2.-, 4.1.3.-), encoded by k141_9_463 or (k141_21_158 and k141_9_463). Rhea 24793, 24794; KEGG R04558; MetaNetX MNXR100811.
- D-erythro-1-(Imidazol-4-yl)glycerol 3-phosphate -> H2O + 3-(Imidazol-4-yl)-2-oxopropyl phosphate in the cytosol. Imidazoleglycerol phosphate dehydratase (EC 4.2.1.19), encoded by k141_21_160. Rhea 11040, 11041; KEGG R03457; MetaNetX MNXR100813.
- L methionine R oxide + Reduced thioredoxin -> H2O + L-Methionine + Oxidized thioredoxin in the cytosol. L methionine R oxide reductase  trdrd, no gene assigned. MetaNetX MNXR101485.
- L Methionine S oxide + Reduced thioredoxin -> H2O + L-Methionine + Oxidized thioredoxin in the cytosol. L methionine S oxide reductase  trdrd (EC 1.8.4.13, 1.8.4.14), no gene assigned. KEGG R02025; MetaNetX MNXR101484.
- CoA + S Methylmalonate semialdehyde + NAD+ -> CO2 + NADH + Propanoyl-CoA in the cytosol. Methylmalonate semialdehyde dehydrogenase  acylating, no gene assigned. MetaNetX MNXR101667.
- H2O + 1-(5-Phosphoribosyl)-AMP -> 1-(5-Phosphoribosyl)-5-[(5-phosphoribosylamino)methylideneamino]imidazole-4-carboxamide in the cytosol. Phosphoribosyl AMP cyclohydrolase (EC 3.5.4.19), encoded by k141_9_462. Rhea 20049, 20050; KEGG R04037; MetaNetX MNXR103154.
- L-Cysteate + H+ -> CO2 + Taurine in the cytosol. Sulfinoalanine decarboxylase (EC 4.1.1.15, 4.1.1.29), no gene assigned. Rhea 25221, 25222; KEGG R01682; MetaNetX MNXR101032.
- Methanethiol + O-Succinyl-L-homoserine -> H+ + L-Methionine + Succinate in the cytosol. O succinylhomoserine lyase  methanethiol (EC 4.2.99.9), encoded by k141_26_48. MetaNetX MNXR104383.
- L-Cysteine + H2O -> Hydrogen sulfide + Ammonium + Pyruvate in the cytosol. Tryptophanase  L cysteine (EC 4.4.1.1, 4.4.1.28, 4.4.1.8), encoded by k141_9_17. Rhea 24931, 24932; KEGG R00782; MetaNetX MNXR96994.
- 2-keto-4-methylthiobutyrate + L-Aspartate -> L-Methionine + Oxaloacetate in the cytosol. 2 keto 4 methylthiobutyrate transamination, encoded by k141_8_19. MetaNetX MNXR105129.

Genes: k141_24_205, k141_8_19, k141_9_84, k141_9_463, k141_21_158, k141_21_160, k141_9_513, k141_9_516, k141_9_462, k141_26_48, k141_9_17

Subsystem: Amino acids and related molecules